Path2Models BMID000000141793: Carbon fixation in photosynthetic organisms
Organism: Lactobacillus delbrueckii subsp. bulgaricus (strain ND02)
11 reactions and 10 genes.
The model assigns no subsystems; reactions are grouped by the KEGG pathway of their KEGG reaction, so a group may be only a fragment of its pathway. Arrows are two-way because the pipeline did not curate directions.

reaction | equation | compartment | EC | gene rule | PMID
MNXR2184_i: D-fructose-1,6-bisphosphate D-glyceraldehyde-3-phosphate-lyase (glycerone-phosphate-forming) | D-fructofuranose 1,6-bisphosphate(4-) <=> D-glyceraldehyde 3-phosphate + glycerone phosphate | intracellular | 4.1.2.13 | LDBND_1478 | -
MNXR2549_i: D-glyceraldehyde-3-phosphate:NAD+ oxidoreductase (phosphorylating) | H(+) + NADH(2-) + 3-phosphonato-D-glyceroyl phosphate(4-) <=> D-glyceraldehyde 3-phosphate + NAD(+) + phosphate | intracellular | 1.2.1.12, 1.2.1.13, 1.2.1.59 | LDBND_0571 | -
MNXR5115_i: D-glyceraldehyde-3-phosphate aldose-ketose-isomerase | glycerone phosphate <=> D-glyceraldehyde 3-phosphate | intracellular | 5.3.1.1 | LDBND_0573 | -
MNXR2550_i: D-glyceraldehyde-3-phosphate:NADP+ oxidoreductase (phosphorylating) | H(+) + 3-phosphonato-D-glyceroyl phosphate(4-) + NADPH <=> NADP(+) + D-glyceraldehyde 3-phosphate + phosphate | intracellular | 1.2.1.13, 1.2.1.59 | LDBND_0571 | -
MNXR2186_i: Sedoheptulose 1,7-bisphosphate D-glyceraldehyde-3-phosphate-lyase | D-erythrose 4-phosphate(2-) + glycerone phosphate <=> sedoheptulose 1,7-bisphosphate(4-) | intracellular | 4.1.2.-, 4.1.2.13 | LDBND_1478 | -
MNXR4189_i: ATP:3-phospho-D-glycerate 1-phosphotransferase | 3-phosphonato-D-glyceroyl phosphate(4-) + ADP <=> 3-phospho-D-glycerate + ATP | intracellular | 2.7.2.3 | LDBND_0572 | -
MNXR4653_i: D-Ribulose-5-phosphate 3-epimerase | D-xylulose 5-phosphate(2-) <=> D-ribulose 5-phosphate(2-) | intracellular | 5.1.3.1 | LDBND_0473 | -
MNXR55894_i: D-ribose-5-phosphate aldose-ketose-isomerase | D-ribulose 5-phosphate(2-) <=> D-ribose 5-phosphate | intracellular | 5.3.1.20, 5.3.1.6 | LDBND_0474 or LDBND_1556 | -
MNXR39683_i: D-Fructose-1,6-bisphosphate 1-phosphohydrolase | H2O + D-fructofuranose 1,6-bisphosphate(4-) <=> beta-D-fructofuranose 6-phosphate(2-) + phosphate | intracellular | 3.1.3.11 | LDBND_0760 or LDBND_1662 | -
MNXR4381_i: phosphate:oxaloacetate carboxy-lyase (adding phosphate;phosphoenolpyruvate-forming) | H(+) + oxaloacetate + phosphate <=> CO(2) + H2O + phosphoenolpyruvate | intracellular | 4.1.1.31 | LDBND_0443 | -
MNXR4383_i: ATP:oxaloacetate carboxy-lyase (transphosphorylating;phosphoenolpyruvate-forming) | CO(2) + ADP + phosphoenolpyruvate <=> ATP + oxaloacetate | intracellular | 4.1.1.49 | LDBND_0443 | -